Nucleotide Salvage Pathway in an organism or community that the file does not name
Subsystem of salb_target_model_sco (kaist-sbml/gem), a genome-scale metabolic model of an organism or community that the file does not name. It holds 95 reactions and 44 genes.

- 2',3'-Cyclic UMP + H2O -> 3'-UMP + H+ in the extracellular. 2',3'-cyclic-nucleotide phosphodiesterase (UMP), encoded by XNR_RS24100.
- 3'-UMP + H2O -> Phosphate + Uridine in the extracellular. 3'-nucleotidase (UMP), encoded by XNR_RS24100.
- H2O + 2',3'-Cyclic CMP -> H+ + 3'-cmp in the extracellular. 2',3'-cyclic-nucleotide phosphodiesterase (CMP), encoded by XNR_RS24100.
- H2O + 3'-cmp -> Phosphate + Cytidine in the extracellular. 3'-nucleotidase (CMP), encoded by XNR_RS24100.
- 2',3'-Cyclic AMP + H2O -> H+ + 3'-AMP in the extracellular. 2',3'-cyclic-nucleotide phosphodiesterase (AMP), encoded by XNR_RS24100.
- H2O + 3'-AMP -> Adenosine + Phosphate in the extracellular. 3'-nucleotidase (AMP), encoded by XNR_RS24100.
- H2O + 2',3'-Cyclic GMP -> H+ + 3'-GMP in the extracellular. 2',3'-cyclic-nucleotide phosphodiesterase (GMP), encoded by XNR_RS24100.
- H2O + 3'-GMP -> Phosphate + Guanosine in the extracellular. 3'-nucleotidase (GMP), encoded by XNR_RS24100.
- H+ + H2O + Adenosine -> Inosine + Ammonium in the cytoplasm. Adenosine deaminase (EC 3.5.4.4), encoded by XNR_RS18335 or XNR_RS05865 or XNR_RS21755 or XNR_RS19765 or XNR_RS19765 or XNR_RS05865.
- Phosphate + Inosine <-> alpha-D-Ribose 1-phosphate + Hypoxanthine in the cytoplasm. purine-nucleoside phosphorylase (Inosine) (EC 2.4.2.1, 2.4.2.15), encoded by XNR_RS19870.
- NAD+ + Hypoxanthine + H2O -> Xanthine + H+ + NADH in the cytoplasm. hypoxanthine dehydrogenase (EC 1.17.1.4), encoded by (XNR_RS03245 and XNR_RS09090 and XNR_RS03235 and XNR_RS28485 and XNR_RS01805) or (XNR_RS02810 and XNR_RS02805 and XNR_RS03235 and XNR_RS02800) or (XNR_RS03235 and XNR_RS02800 and XNR_RS01805 and XNR_RS02805 and XNR_RS02810 and XNR_RS01800).
- Phosphate + Xanthosine <-> alpha-D-Ribose 1-phosphate + Xanthine in the cytoplasm. purine-nucleoside phosphorylase (Xanthosine) (EC 2.4.2.-, 2.4.2.1), encoded by XNR_RS19870.
- Adenosine + Phosphate <-> Adenine + alpha-D-Ribose 1-phosphate in the cytoplasm. purine-nucleoside phosphorylase (Adenosine) (EC 2.4.2.1), encoded by XNR_RS19870.
- Adenine + 5-Phospho-alpha-D-ribose 1-diphosphate -> AMP + Diphosphate in the cytoplasm. adenine phosphoribosyltransferase (EC 2.4.2.7, 2.4.2.8), encoded by XNR_RS26465.
- Phosphate + Deoxyadenosine <-> Adenine + 2-Deoxy-D-ribose 1-phosphate in the cytoplasm. purine-nucleoside phosphorylase (Deoxyadenosine) (EC 2.4.2.1), encoded by XNR_RS19870.
- Deoxyuridine + Phosphate <-> 2-Deoxy-D-ribose 1-phosphate + Uracil in the cytoplasm. deoxyuridine phosphorylase (EC 2.4.2.1, 2.4.2.2, 2.4.2.3), encoded by XNR_RS19705.
- Deoxyguanosine + Phosphate <-> 2-Deoxy-D-ribose 1-phosphate + Guanine in the cytoplasm. purine-nucleoside phosphorylase (Deoxyguanosine) (EC 2.4.2.1, 2.4.2.4), encoded by XNR_RS19870.
- Phosphate + Deoxyinosine <-> 2-Deoxy-D-ribose 1-phosphate + Hypoxanthine in the cytoplasm. purine-nucleoside phosphorylase (Deoxyinosine) (EC 2.4.2.1, 2.4.2.4), encoded by XNR_RS19870.
- Thymidine + Phosphate <-> Thymine + 2-Deoxy-D-ribose 1-phosphate in the cytoplasm. thymidine phosphorylase (EC 2.4.2.2, 2.4.2.4), encoded by XNR_RS19705.
- Hypoxanthine + 5-Phospho-alpha-D-ribose 1-diphosphate -> Diphosphate + IMP in the cytoplasm. hypoxanthine phosphoribosyltransferase (Hypoxanthine) (EC 2.4.2.8), encoded by XNR_RS17010.
- 5-Phospho-alpha-D-ribose 1-diphosphate + Guanine -> Diphosphate + GMP in the cytoplasm. guanine phosphoribosyltransferase (EC 2.4.2.22, 2.4.2.7, 2.4.2.8), encoded by XNR_RS17010.
- ATP + GMP -> GDP + ADP in the cytoplasm. guanylate kinase (GMP:ATP, irreversible), encoded by XNR_RS26630.
- dATP + GMP -> dADP + GDP in the cytoplasm. guanylate kinase (GMP:dATP, irreversible), encoded by XNR_RS26630.
- ATP + dAMP <-> dADP + ADP in the cytoplasm. deoxyadenylate kinase (EC 2.7.4.11, 2.7.4.13, 2.7.4.3), encoded by XNR_RS18580.
- dADP + ATP <-> dATP + ADP in the cytoplasm. nucleoside-diphosphate kinase (ATP:dADP) (EC 2.7.4.6), encoded by XNR_RS21460.
- dATP + H2O -> Diphosphate + dAMP + H+ in the cytoplasm. Nucleoside triphosphate pyrophosphorylase (datp) (EC 3.6.1.19, 3.6.1.9), encoded by XNR_RS09965.
- Guanosine + Phosphate <-> alpha-D-Ribose 1-phosphate + Guanine in the cytoplasm. purine-nucleoside phosphorylase (Guanosine) (EC 2.4.2.1, 2.4.2.15), encoded by XNR_RS19870.
- 5-Phospho-alpha-D-ribose 1-diphosphate + Uracil -> Diphosphate + UMP in the cytoplasm. uracil phosphoribosyltransferase (EC 2.4.2.9), encoded by XNR_RS26585.
- ATP + UMP <-> ADP + UDP in the cytoplasm. UMP kinase (EC 2.7.4.14, 2.7.4.22, 2.7.4.4), encoded by XNR_RS05950.
- Xanthine + NAD+ + H2O -> H+ + Urate + NADH in the cytoplasm. xanthine dehydrogenase (EC 1.17.1.4), encoded by (XNR_RS03245 and XNR_RS09090 and XNR_RS03235 and XNR_RS28485 and XNR_RS01805) or (XNR_RS02805 and XNR_RS03235 and XNR_RS02800).
- ATP + AMP <-> 2 ADP in the cytoplasm. adenylate kinase (EC 2.7.4.3), encoded by XNR_RS18580.
- AMP + GTP -> ADP + GDP in the cytoplasm. adentylate kinase (GTP, irreversible), encoded by XNR_RS18580.
- ATP -> cAMP + Diphosphate in the cytoplasm. adenylate cyclase (EC 4.6.1.1), encoded by XNR_RS12880 or XNR_RS19930.
- ATP + Adenosine -> AMP + H+ + ADP in the cytoplasm. adenosine kinase (EC 2.7.1.20, 2.7.1.74), encoded by XNR_RS23385.
- ADPribose + H2O -> alpha-D-Ribose 5-phosphate + AMP + 2 H+ in the cytoplasm. ADPribose diphosphatase (EC 3.6.1.13), encoded by XNR_RS25010.
- Cytosine + H+ + H2O -> Uracil + Ammonium in the cytoplasm. Cytosine deaminase (EC 3.5.4.1), encoded by XNR_RS18295.
- H2O + Cytidine + H+ -> Ammonium + Uridine in the cytoplasm. cytidine deaminase (EC 3.5.4.5), encoded by XNR_RS19700.
- ATP + CMP <-> ADP + CDP in the cytoplasm. cytidylate kinase (CMP) (EC 2.7.4.14, 2.7.4.25), encoded by XNR_RS25075.
- ATP + CDP <-> ADP + CTP in the cytoplasm. nucleoside-diphosphate kinase (ATP:CDP) (EC 2.7.4.6), encoded by XNR_RS21460.
- H+ + H2O + CTP -> UTP + Ammonium in the cytoplasm. dCTP deaminase (EC 3.5.4.13), encoded by XNR_RS15520.
- UDP + ATP <-> UTP + ADP in the cytoplasm. nucleoside-diphosphate kinase (ATP:UDP) (EC 2.7.4.6), encoded by XNR_RS21460.
- UTP + H2O -> Diphosphate + H+ + UMP in the cytoplasm. Nucleoside triphosphate pyrophosphorylase (utp) (EC 3.6.1.8, 3.6.1.9), encoded by XNR_RS09965.
- CTP + H2O -> CDP + H+ + Phosphate in the cytoplasm. nucleoside-triphosphatase (CTP) (EC 3.6.1.15, 3.6.1.5), encoded by XNR_RS03320.
- CDP + Reduced thioredoxin -> Oxidized thioredoxin + H2O + dCDP in the cytoplasm. ribonucleoside-diphosphate reductase (CDP) (EC 1.17.4.1), encoded by (XNR_RS07835 and XNR_RS07830 and XNR_RS05245) or (XNR_RS28145 and XNR_RS05245) or XNR_RS14865 or XNR_RS14865.
- dCMP + ATP <-> dCDP + ADP in the cytoplasm. cytidylate kinase (dCMP) (EC 2.7.4.13, 2.7.4.14, 2.7.4.25), encoded by XNR_RS25075.
- ATP + dCDP <-> ADP + dCTP in the cytoplasm. nucleoside-diphosphate kinase (ATP:dCDP) (EC 2.7.4.6), encoded by XNR_RS21460.
- dCTP + H+ + H2O -> Ammonium + dUTP in the cytoplasm. dCTP deaminase (EC 3.5.4.13), encoded by XNR_RS15520.
- H2O + dUTP -> Diphosphate + dUMP + H+ in the cytoplasm. dUTP diphosphatase (EC 3.6.1.-, 3.6.1.23, 3.6.1.9), encoded by XNR_RS04975.
- dUMP + Reduced FMN + 5,10-Methylenetetrahydrofolate -> FMN + 5,6,7,8-Tetrahydrofolate + dTMP in the cytoplasm. thymidylate synthase (Flavin-dependent) (EC 2.1.1.45), encoded by XNR_RS05575.
- ATP + dTMP <-> dTDP + ADP in the cytoplasm. dTMP kinase (EC 2.7.4.12, 2.7.4.13, 2.7.4.9), no gene assigned.
- ATP + dTDP <-> dTTP + ADP in the cytoplasm. nucleoside-diphosphate kinase (ATP:dTDP) (EC 2.7.4.6), encoded by XNR_RS21460.
- dTTP + H2O -> H+ + Diphosphate + dTMP in the cytoplasm. Nucleoside triphosphate pyrophosphorylase (dttp) (EC 3.6.1.19, 3.6.1.9), encoded by XNR_RS09965.
- ATP + dUDP <-> dUTP + ADP in the cytoplasm. nucleoside-diphosphate kinase (ATP:dUDP) (EC 2.7.4.6), encoded by XNR_RS21460.
- H2O + dCTP -> dCMP + H+ + Diphosphate in the cytoplasm. Nucleoside triphosphate pyrophosphorylase (dctp) (EC 3.6.1.12, 3.6.1.65, 3.6.1.9), encoded by XNR_RS09965.
- 2 mycothiol (reduced) + CDP -> mycothiol (oxidized - dimer) + dCDP + H2O in the cytoplasm. ribonucleoside-diphosphate reductase (CDP) (mycothiol), encoded by (XNR_RS07835 and XNR_RS07830 and XNR_RS05245) or XNR_RS05245.
- CTP + H2O -> CMP + Diphosphate + H+ in the cytoplasm. Nucleoside triphosphate pyrophosphorylase (ctp) (EC 3.6.1.65, 3.6.1.8, 3.6.1.9), encoded by XNR_RS09965.
- H+ + Deoxyadenosine + H2O -> Ammonium + Deoxyinosine in the cytoplasm. Deoxyadenosine deaminase (EC 3.5.4.4), encoded by XNR_RS18335 or XNR_RS05865 or XNR_RS21755 or XNR_RS19765 or XNR_RS19765 or XNR_RS05865.
- Deoxycytidine + H+ + H2O -> Ammonium + Deoxyuridine in the cytoplasm. deoxycytidine deaminase (EC 3.5.4.5), encoded by XNR_RS19700.
- GTP -> Diphosphate + 3',5'-Cyclic GMP in the cytoplasm. guanylate cyclase (EC 4.6.1.1, 4.6.1.2), encoded by XNR_RS12880 or XNR_RS19930.
- ATP + GDP <-> ADP + GTP in the cytoplasm. nucleoside-diphosphate kinase (ATP:GDP) (EC 2.7.4.6), encoded by XNR_RS21460.
- Nicotinate D-ribonucleotide + H+ + ATP -> Deamino-NAD+ + Diphosphate in the cytoplasm. nicotinate-nucleotide adenylyltransferase, encoded by XNR_RS21580.
- H2O + Xanthosine 5'-phosphate -> Xanthosine + Phosphate in the extracellular. 5'-nucleotidase (XMP), encoded by XNR_RS16420.
- IMP + H2O -> Inosine + Phosphate in the extracellular. 5'-nucleotidase (IMP), encoded by XNR_RS16420.
- dIMP + H2O -> Deoxyinosine + Phosphate in the extracellular. 5'-nucleotidase (dIMP), encoded by XNR_RS16420.
- dUMP + H2O -> Phosphate + Deoxyuridine in the extracellular. 5'-nucleotidase (dUMP), encoded by XNR_RS16420.
- H2O + UMP -> Uridine + Phosphate in the extracellular. 5'-nucleotidase (UMP) (EC 3.1.3.5), encoded by XNR_RS16420.
- dCMP + H2O -> Phosphate + Deoxycytidine in the extracellular. 5'-nucleotidase (dCMP), encoded by XNR_RS16420.
- CMP + H2O -> Cytidine + Phosphate in the extracellular. 5'-nucleotidase (CMP) (EC 3.1.3.5, 3.1.3.91), encoded by XNR_RS16420.
- H2O + dTMP -> Phosphate + Thymidine in the extracellular. 5'-nucleotidase (dTMP), encoded by XNR_RS16420.
- H2O + dAMP -> Deoxyadenosine + Phosphate in the extracellular. 5'-nucleotidase (dAMP), encoded by XNR_RS16420.
- H2O + AMP -> Adenosine + Phosphate in the extracellular. 5'-nucleotidase (AMP) (EC 3.1.3.5), encoded by XNR_RS16420.
- H2O + dGMP -> Deoxyguanosine + Phosphate in the extracellular. 5'-nucleotidase (dGMP), encoded by XNR_RS16420.
- GMP + H2O -> Phosphate + Guanosine in the extracellular. 5'-nucleotidase (GMP) (EC 3.1.3.5), encoded by XNR_RS16420.
- ATP + H2O -> Phosphate + H+ + ADP in the cytoplasm. nucleoside-triphosphatase (ATP) (EC 3.6.1.15, 3.6.1.3, 3.6.1.5), encoded by XNR_RS03320.
- H2O + GTP -> GDP + Phosphate + H+ in the cytoplasm. nucleoside-triphosphatase (GTP) (EC 3.6.1.15, 3.6.1.5, 3.6.5.1), encoded by XNR_RS03320.
- dITP + H2O -> dIMP + Diphosphate + H+ in the cytoplasm. Nucleoside triphosphate pyrophosphorylase (ditp) (EC 3.6.1.-, 3.6.1.66), encoded by XNR_RS08815.
- XTP + H2O -> Diphosphate + Xanthosine 5'-phosphate + H+ in the cytoplasm. Nucleoside triphosphate pyrophosphorylase (xtp) (EC 3.6.1.-, 3.6.1.66), encoded by XNR_RS08815.
- H2O + GTP -> Diphosphate + H+ + GMP in the cytoplasm. Nucleoside triphosphate pyrophosphorylase (gtp) (EC 3.6.1.-, 3.6.1.8, 3.6.1.9), encoded by XNR_RS09965.
- H2O + ATP -> Diphosphate + H+ + AMP in the cytoplasm. Nucleoside triphosphate pyrophosphorylase (atp) (EC 3.6.1.8, 3.6.1.9), encoded by XNR_RS09965.
- GTP + H2O -> Inorganic triphosphate + Guanosine in the cytoplasm. Nucleoside triphosphate tripolyhydrolase, encoded by XNR_RS22205.
- AMP + Inorganic triphosphate -> ADP + Diphosphate in the cytoplasm. adenylate kinase (Inorganic triphosphate, irreversible), encoded by XNR_RS18580.
- Reduced thioredoxin + ADP -> dADP + Oxidized thioredoxin + H2O in the cytoplasm. ribonucleoside-diphosphate reductase (ADP) (EC 1.17.4.1), encoded by (XNR_RS07835 and XNR_RS07830 and XNR_RS05245) or (XNR_RS28145 and XNR_RS05245) or XNR_RS14865 or XNR_RS14865.
- 2 mycothiol (reduced) + ADP -> mycothiol (oxidized - dimer) + dADP + H2O in the cytoplasm. ribonucleoside-diphosphate reductase (ADP) (mycothiol), encoded by (XNR_RS07835 and XNR_RS07830 and XNR_RS05245) or XNR_RS05245.
- GDP + Reduced thioredoxin -> dGDP + Oxidized thioredoxin + H2O in the cytoplasm. ribonucleoside-diphosphate reductase (GDP) (EC 1.17.4.1), encoded by (XNR_RS07835 and XNR_RS07830 and XNR_RS05245) or (XNR_RS28145 and XNR_RS05245) or XNR_RS14865 or XNR_RS14865.
- dGMP + ATP <-> dGDP + ADP in the cytoplasm. deoxyguanylate kinase (dGMP:ATP) (EC 2.7.4.12, 2.7.4.13, 2.7.4.8), encoded by XNR_RS26630.
- ATP + dGDP <-> ADP + dGTP in the cytoplasm. nucleoside-diphosphate kinase (ATP:dGDP) (EC 2.7.4.6), encoded by XNR_RS21460.
- dGTP + H2O -> dGMP + Diphosphate + H+ in the cytoplasm. Nucleoside triphosphate pyrophosphorylase (dgtp) (EC 3.6.1.-, 3.6.1.19, 3.6.1.9), encoded by XNR_RS09965.
- dGTP + H2O -> Inorganic triphosphate + Deoxyguanosine in the cytoplasm. Nucleoside triphosphate tripolyhydrolase (EC 3.1.5.1), encoded by XNR_RS22205.
- 2 mycothiol (reduced) + GDP -> mycothiol (oxidized - dimer) + H2O + dGDP in the cytoplasm. ribonucleoside-diphosphate reductase (GDP) (mycothiol), encoded by (XNR_RS07835 and XNR_RS07830 and XNR_RS05245) or XNR_RS05245.
- UDP + Reduced thioredoxin -> dUDP + H2O + Oxidized thioredoxin in the cytoplasm. ribonucleoside-diphosphate reductase (UDP) (EC 1.17.4.1), encoded by (XNR_RS07835 and XNR_RS07830 and XNR_RS05245) or (XNR_RS28145 and XNR_RS05245) or XNR_RS14865 or XNR_RS14865.
- 2 mycothiol (reduced) + UDP -> mycothiol (oxidized - dimer) + dUDP + H2O in the cytoplasm. ribonucleoside-diphosphate reductase (UDP) (mycothiol), encoded by (XNR_RS07835 and XNR_RS07830 and XNR_RS05245) or XNR_RS05245.
- AMP + ITP -> ADP + IDP in the cytoplasm. adentylate kinase (ITP, irreversible), encoded by XNR_RS18580.
- IDP + ATP <-> ADP + ITP in the cytoplasm. nucleoside-diphosphate kinase (ATP:IDP) (EC 2.7.4.6), encoded by XNR_RS21460.
- H2O + ITP -> IDP + Phosphate + H+ in the cytoplasm. nucleoside-triphosphatase (ITP) (EC 3.6.1, 3.6.1.5), encoded by XNR_RS03320.
- H2O + ITP -> Diphosphate + IMP + H+ in the cytoplasm. Nucleoside triphosphate pyrophosphorylase (itp) (EC 3.6.1.-, 3.6.1.8, 3.6.1.9), encoded by XNR_RS08815.